One subsystem of filtered-Reactions.tbl (DriesClose/Validation-PaRMMoSaHN), a genome-scale metabolic model of an organism or community that the file does not name: 8 reactions and 8 genes.

reaction | equation | compartment | EC | gene rule | PMID
D-glucuronate aldose-ketose-isomerase | Glucuronate ⇌ D-Fructuronate | cytosol | 5.3.1.12 | EGBHEG_00405 or EGBHEG_07780 or EGBHEG_11005 or EGBHEG_26350 | -
D-glucuronate aldose-ketose-isomerase | beta-D-Glucuronic acid ⇌ D-Fructuronate | cytosol | 5.3.1.12 | EGBHEG_00405 or EGBHEG_07780 or EGBHEG_11005 or EGBHEG_26350 | -
D-altronate hydro-lyase (2-dehydro-3-deoxy-D-gluconate-forming) | D-Altronate → H2O + 2-keto-3-deoxygluconate | cytosol | 4.2.1.7 | EGBHEG_00440 | -
ATP:2-dehydro-3-deoxy-D-gluconate 6-phosphotransferase | ATP + 2-keto-3-deoxygluconate → H+ + ADP + 2-Keto-3-deoxy-6-phosphogluconate | cytosol | 2.7.1.178, 2.7.1.45 | EGBHEG_24955 | -
ATP:2-dehydro-3-deoxy-D-gluconate 6-phosphotransferase | ATP + 2-keto-3-deoxygluconate → H+ + ADP + 2-Dehydro-3-deoxy-D-galactonate 6-phosphate | cytosol | 2.7.1.178, 2.7.1.45 | EGBHEG_24955 | -
D-Galacturonate aldose-ketose-isomerase | D-Galacturonate ⇌ D-Tagaturonate | cytosol | 5.3.1.12 | EGBHEG_00405 or EGBHEG_07780 or EGBHEG_11005 or EGBHEG_26350 | -
D-Altronate:NAD+ 3-oxidoreductase | NAD + D-Altronate ⇌ H+ + NADH + D-Tagaturonate | cytosol | 1.1.1.58 | EGBHEG_00410 or EGBHEG_00435 | -
D-Galacturonate aldose-ketose-isomerase | galacturonate ⇌ D-Tagaturonate | cytosol | 5.3.1.12 | EGBHEG_00405 or EGBHEG_07780 or EGBHEG_11005 or EGBHEG_26350 | -

Genes: EGBHEG_00405, EGBHEG_07780, EGBHEG_11005, EGBHEG_26350, EGBHEG_00440, EGBHEG_24955, EGBHEG_00410, EGBHEG_00435

Subsystem: D-galacturonate degradation I